glucose and glucose-1-phosphate degradation in an organism or community that the file does not name
Subsystem of GCA_030296915.1 (dienerlab/2026_strain_course), a genome-scale metabolic model of an organism or community that the file does not name. It holds 42 reactions and 3 genes.

- D-Glucose + ATP -> H+ + ADP + D-glucose-6-phosphate in the cytosol. ATP:D-glucose 6-phosphotransferase (EC 2.7.1.1, 2.7.1.2), encoded by AP028031_1_239.
- Glucose-1-phosphate <-> D-glucose-6-phosphate in the cytosol. alpha-D-Glucose 1-phosphate 1,6-phosphomutase (EC 5.4.2.2), encoded by AP028031_1_194.
- D-Glucose + ITP -> H+ + D-glucose-6-phosphate + IDP in the cytosol. ITP:D-glucose 6-phosphotransferase (EC 2.7.1.1, 2.7.1.2), encoded by AP028031_1_239.
- ATP + D-Fructose -> H+ + ADP + D-fructose-6-phosphate in the cytosol. ATP:D-fructose 6-phosphotransferase (EC 2.7.1.1, 2.7.1.2), encoded by AP028031_1_239.
- ITP + D-Fructose -> H+ + IDP + D-fructose-6-phosphate in the cytosol. ITP:D-fructose 6-phosphotransferase (EC 2.7.1.1, 2.7.1.2), encoded by AP028031_1_239.
- Ribose 1-phosphate <-> ribose-5-phosphate in the cytosol. D-Ribose 1,5-phosphomutase (EC 5.4.2.7), encoded by AP028031_1_194 or AP028031_1_922.
- D-Glucose + dATP -> H+ + D-glucose-6-phosphate + dADP in the cytosol. dATP:D-glucose 6-phosphotransferase (EC 2.7.1.1, 2.7.1.2), encoded by AP028031_1_239.
- D-Fructose + dATP -> H+ + D-fructose-6-phosphate + dADP in the cytosol. dATP:D-fructose 6-phosphotransferase (EC 2.7.1.1, 2.7.1.2), encoded by AP028031_1_239.
- ATP + D-Mannose -> H+ + ADP + D-mannose-6-phosphate in the cytosol. ATP:D-mannose 6-phosphotransferase (EC 2.7.1.1, 2.7.1.2), encoded by AP028031_1_239.
- ITP + D-Mannose -> H+ + IDP + D-mannose-6-phosphate in the cytosol. ITP:D-mannose 6-phosphotransferase (EC 2.7.1.1, 2.7.1.2), encoded by AP028031_1_239.
- dATP + D-Mannose -> H+ + D-mannose-6-phosphate + dADP in the cytosol. dATP:D-mannose 6-phosphotransferase (EC 2.7.1.1, 2.7.1.2), encoded by AP028031_1_239.
- beta-D-Glucose + ATP -> H+ + ADP + beta-D-Glucose 6-phosphate in the cytosol. ATP:beta-D-glucose 6-phosphotransferase (EC 2.7.1.1, 2.7.1.2), encoded by AP028031_1_239.
- Glucose-1-phosphate <-> beta-D-Glucose 6-phosphate in the cytosol. alpha-D-glucose 1,6-phosphomutase (EC 5.4.2.2), encoded by AP028031_1_194.
- ATP + GLUM -> H+ + ADP + D-Glucosamine phosphate in the cytosol. ATP:D-glucosamine 6-phosphotransferase (EC 2.7.1.1, 2.7.1.2), encoded by AP028031_1_239.
- ITP + GLUM -> H+ + IDP + D-Glucosamine phosphate in the cytosol. ITP:D-glucosamine 6-phosphotransferase (EC 2.7.1.1, 2.7.1.2), encoded by AP028031_1_239.
- dATP + GLUM -> H+ + D-Glucosamine phosphate + dADP in the cytosol. dATP:D-glucosamine 6-phosphotransferase (EC 2.7.1.1, 2.7.1.2), encoded by AP028031_1_239.
- ATP + D-Hexose -> ADP + D-Hexose 6-phosphate in the cytosol. ATP:D-hexose 6-phosphotransferase (EC 2.7.1.1, 2.7.1.2), encoded by AP028031_1_239.
- ITP + D-Hexose -> IDP + D-Hexose 6-phosphate in the cytosol. ITP:D-hexose 6-phosphotransferase (EC 2.7.1.1, 2.7.1.2), encoded by AP028031_1_239.
- dATP + D-Hexose -> dADP + D-Hexose 6-phosphate in the cytosol. dATP:D-hexose 6-phosphotransferase (EC 2.7.1.1, 2.7.1.2), encoded by AP028031_1_239.
- ATP + Sorbitol -> H+ + ADP + Sorbitol 6-phosphate in the cytosol. ATP:D-hexose 6-phosphotransferase (EC 2.7.1.1, 2.7.1.2), encoded by AP028031_1_239.
- ITP + Sorbitol -> H+ + IDP + Sorbitol 6-phosphate in the cytosol. ITP:D-hexose 6-phosphotransferase (EC 2.7.1.1, 2.7.1.2), encoded by AP028031_1_239.
- Sorbitol + dATP -> H+ + dADP + Sorbitol 6-phosphate in the cytosol. dATP:D-hexose 6-phosphotransferase (EC 2.7.1.1, 2.7.1.2), encoded by AP028031_1_239.
- alpha-D-Hexose 1-phosphate <-> alpha-D-Hexose 6-phosphate in the cytosol. alpha-D-Hexose 1-phosphate 1,6-phosphomutase (EC 5.4.2.2), encoded by AP028031_1_194.
- ITP + ALPHA-D-GLUCOSE -> H+ + IDP + 6-O-phosphonato-alpha-D-glucopyranose in the cytosol. ITP:D-glucose 6-phosphotransferase (EC 2.7.1.1, 2.7.1.2), encoded by AP028031_1_239.
- beta-D-Glucose + ITP -> H+ + IDP + beta-D-Glucose 6-phosphate in the cytosol. ITP:D-glucose 6-phosphotransferase (EC 2.7.1.1, 2.7.1.2), encoded by AP028031_1_239.
- ATP + D-Fructose -> H+ + ADP + 6-O-phosphonato-beta-D-fructofuranose in the cytosol. ATP:D-fructose 6-phosphotransferase (EC 2.7.1.1, 2.7.1.2), encoded by AP028031_1_239.
- ITP + D-Fructose -> H+ + IDP + 6-O-phosphonato-beta-D-fructofuranose in the cytosol. ITP:D-fructose 6-phosphotransferase (EC 2.7.1.1, 2.7.1.2), encoded by AP028031_1_239.
- Ribose 1-phosphate <-> alpha-D-Ribose 5-phosphate in the cytosol. D-Ribose 1,5-phosphomutase (EC 5.4.2.7), encoded by AP028031_1_194 or AP028031_1_922.
- dATP + ALPHA-D-GLUCOSE -> H+ + dADP + 6-O-phosphonato-alpha-D-glucopyranose in the cytosol. dATP:D-glucose 6-phosphotransferase (EC 2.7.1.1, 2.7.1.2), encoded by AP028031_1_239.
- beta-D-Glucose + dATP -> H+ + dADP + beta-D-Glucose 6-phosphate in the cytosol. dATP:D-glucose 6-phosphotransferase (EC 2.7.1.1, 2.7.1.2), encoded by AP028031_1_239.
- D-Fructose + dATP -> H+ + dADP + 6-O-phosphonato-beta-D-fructofuranose in the cytosol. dATP:D-fructose 6-phosphotransferase (EC 2.7.1.1, 2.7.1.2), encoded by AP028031_1_239.
- ATP + ALPHA-D-MANNOSE -> H+ + ADP + D-mannose-6-phosphate in the cytosol. ATP:D-mannose 6-phosphotransferase (EC 2.7.1.1, 2.7.1.2), encoded by AP028031_1_239.
- ATP + beta-D-Mannose -> H+ + ADP + D-mannose-6-phosphate in the cytosol. ATP:D-mannose 6-phosphotransferase (EC 2.7.1.1, 2.7.1.2), encoded by AP028031_1_239.
- ITP + ALPHA-D-MANNOSE -> H+ + IDP + D-mannose-6-phosphate in the cytosol. ITP:D-mannose 6-phosphotransferase (EC 2.7.1.1, 2.7.1.2), encoded by AP028031_1_239.
- ITP + beta-D-Mannose -> H+ + IDP + D-mannose-6-phosphate in the cytosol. ITP:D-mannose 6-phosphotransferase (EC 2.7.1.1, 2.7.1.2), encoded by AP028031_1_239.
- dATP + ALPHA-D-MANNOSE -> H+ + D-mannose-6-phosphate + dADP in the cytosol. dATP:D-mannose 6-phosphotransferase (EC 2.7.1.1, 2.7.1.2), encoded by AP028031_1_239.
- dATP + beta-D-Mannose -> H+ + D-mannose-6-phosphate + dADP in the cytosol. dATP:D-mannose 6-phosphotransferase (EC 2.7.1.1, 2.7.1.2), encoded by AP028031_1_239.
- ATP + ALPHA-D-GLUCOSE -> H+ + ADP + 6-O-phosphonato-alpha-D-glucopyranose in the cytosol. ATP:alpha-D-glucose 6-phosphotransferase (EC 2.7.1.1, 2.7.1.2), encoded by AP028031_1_239.
- ATP + beta-D-Glucosamine -> H+ + ADP + D-Glucosamine phosphate in the cytosol. ATP:D-glucosamine 6-phosphotransferase (EC 2.7.1.1, 2.7.1.2), encoded by AP028031_1_239.
- ITP + beta-D-Glucosamine -> H+ + IDP + D-Glucosamine phosphate in the cytosol. ITP:D-glucosamine 6-phosphotransferase (EC 2.7.1.1, 2.7.1.2), encoded by AP028031_1_239.
- dATP + beta-D-Glucosamine -> H+ + D-Glucosamine phosphate + dADP in the cytosol. dATP:D-glucosamine 6-phosphotransferase (EC 2.7.1.1, 2.7.1.2), encoded by AP028031_1_239.
- ATP + FRUCTOSE -> H+ + ADP + 6-O-phosphonato-beta-D-fructofuranose in the cytosol. ATP:D-fructose 6-phosphotransferase (EC 2.7.1.1, 2.7.1.2), encoded by AP028031_1_239.

Genes: AP028031_1_239, AP028031_1_194, AP028031_1_922